One subsystem of AGORA2 Yersinia enterocolitica IP2222, a genome-scale metabolic model of Yersinia enterocolitica IP2222, version 2.01: 3 reactions and 3 genes.

1. UDP-apiose:apigenin 7-O-beta-D-glucoside 2-O-beta-D-apiofuranosyltransferase
   Apigenin 7-O-beta-D-glucoside + UDP-apiose <=> Apigenin 7-O-[beta-D-apiosyl-(1->2)-beta-D-glucoside] + H+ + UDP  (cytosol)
   Genes: YEPO36_RS03440

2. raffinose hydrolyzing enzyme, EC 3.2.1.26
   H2O + Raffinose => D-Fructose + Melibiose  (cytosol)
   Genes: YEPO36_RS17550

3. Vicianin hydrolase
   Benzaldehyde cyanohydrin + Vicianose <=> H2O + (R)-Vicianin  (cytosol)
   Genes: YEPO36_RS03290

Genes: YEPO36_RS03440, YEPO36_RS17550, YEPO36_RS03290

Subsystem: Plant polysaccharide degradation